One subsystem of Path2Models BMID000000142658, a genome-scale metabolic model of Rhodanobacter sp. 2APBS1: 51 reactions and 45 genes.
The model assigns no subsystems; reactions are grouped by the KEGG pathway of their KEGG reaction, so a group may be only a fragment of its pathway. Arrows are two-way because the pipeline did not curate directions.

1. ATP:UMP phosphotransferase, EC 2.7.4.14, 2.7.4.22, 2.7.4.25, 2.7.4.4
   UDP + ADP <=> ATP + UMP(2-)  (intracellular)
   Genes: R2APBS1_1040 or R2APBS1_1812
   KEGG R00158

2. UMP:diphosphate phospho-alpha-D-ribosyltransferase, EC 2.4.2.9
   uracil + 5-phosphoribosyl diphosphate <=> diphosphate(3-) + UMP(2-)  (intracellular)
   Genes: R2APBS1_1059
   KEGG R00966

3. Orotidine-5'-phosphate:diphosphate phospho-alpha-D-ribosyl-transferase, EC 2.4.2.10
   orotate + 5-phosphoribosyl diphosphate <=> diphosphate(3-) + orotidine 5'-phosphate(3-)  (intracellular)
   Genes: R2APBS1_3849
   KEGG R01870

4. orotidine-5'-phosphate carboxy-lyase (UMP-forming), EC 4.1.1.23
   H(+) + orotidine 5'-phosphate(3-) <=> CO(2) + UMP(2-)  (intracellular)
   Genes: R2APBS1_0768
   KEGG R00965

5. Uridine 5'-monophosphate phosphohydrolase, EC 3.1.3.1, 3.1.3.2, 3.1.3.25, 3.1.3.31, 3.1.3.5, 3.1.4.16
   H2O + UMP(2-) <=> uridine + phosphate  (intracellular)
   Genes: R2APBS1_1270 or R2APBS1_2283
   KEGG R00963

6. Cytidine aminohydrolase, EC 3.5.4.5
   H(+) + H2O + cytidine <=> NH4(+) + uridine  (intracellular)
   Genes: R2APBS1_0927
   KEGG R01878

7. CTP aminohydrolase, EC 3.5.4.13
   H(+) + H2O + CTP(3-) <=> UTP (3-) + NH4(+)  (intracellular)
   Genes: R2APBS1_1326
   KEGG R00568

8. UTP:ammonia ligase (ADP-forming), EC 6.3.4.2
   2 H(+) + CTP(3-) + ADP + phosphate <=> UTP (3-) + NH4(+) + ATP  (intracellular)
   Genes: R2APBS1_2292
   KEGG R00571

9. dCTP aminohydrolase, EC 3.5.4.13, 3.5.4.14
   H(+) + H2O + dCTP(3-) <=> NH4(+) + dUTP(3-)  (intracellular)
   Genes: R2APBS1_1326
   KEGG R02325

10. dUTP nucleotidohydrolase, EC 3.6.1.19, 3.6.1.23
   H2O + dUTP(3-) <=> H(+) + diphosphate(3-) + dUMP  (intracellular)
   Genes: R2APBS1_3852 or R2APBS1_3363
   KEGG R02100

11. ATP:dUMP phosphotransferase, EC 2.7.4.14, 2.7.4.22, 2.7.4.25, 2.7.4.4, 2.7.4.9, 2.7.4.-
   dUDP + ADP <=> dUMP + ATP  (intracellular)
   Genes: R2APBS1_1454
   KEGG R02098

12. ATP:deoxyuridine 5'-phosphotransferase, EC 2.7.1.21, 2.7.1.76
   H(+) + dUMP + ADP <=> ATP + 2'-deoxyuridine  (intracellular)
   Genes: R2APBS1_3557
   KEGG R02099

13. Deoxycytidine aminohydrolase, EC 3.5.4.14, 3.5.4.5
   H(+) + H2O + 2'-deoxycytidine <=> NH4(+) + 2'-deoxyuridine  (intracellular)
   Genes: R2APBS1_0927
   KEGG R02485

14. deoxyuridine:orthophosphate 2-deoxy-D-ribosyltransferase, EC 2.4.2.1, 2.4.2.2, 2.4.2.23, 2.4.2.4
   2'-deoxyuridine + phosphate <=> uracil + 2-deoxy-alpha-D-ribose 1-phosphate(2-)  (intracellular)
   Genes: R2APBS1_2908 or R2APBS1_2910
   KEGG R02484

15. thymidine:phosphate deoxy-alpha-D-ribosyltransferase, EC 2.4.2.2, 2.4.2.4
   thymidine + phosphate <=> thymine + 2-deoxy-alpha-D-ribose 1-phosphate(2-)  (intracellular)
   Genes: R2APBS1_2910
   KEGG R01570

16. 5,10-Methylenetetrahydrofolate:dUMP C-methyltransferase, EC 2.1.1.45
   (6R)-5,10-methylenetetrahydrofolate + dUMP <=> dTMP + dihydrofolate(2-)  (intracellular)
   Genes: R2APBS1_0902
   KEGG R02101

17. ATP:dTMP phosphotransferase, EC 2.7.4.12, 2.7.4.9
   dTDP + ADP <=> dTMP + ATP  (intracellular)
   Genes: R2APBS1_1454
   KEGG R02094

18. Thymidylate 5'-phosphohydrolase, EC 3.1.3.35, 3.1.3.5
   H2O + dTMP <=> thymidine + phosphate  (intracellular)
   Genes: R2APBS1_1270 or R2APBS1_2283
   KEGG R01569

19. ATP:thymidine 5'-phosphotransferase, EC 2.7.1.21
   H(+) + dTMP + ADP <=> ATP + thymidine  (intracellular)
   Genes: R2APBS1_3557
   KEGG R01567

20. UTP:RNA uridylyltransferase, EC 2.7.7.48, 2.7.7.52, 2.7.7.6
   diphosphate(3-) + A 3'-phosphopolynucleotide <=> UTP (3-) + A 3'-phosphopolynucleotide  (intracellular)
   Genes: R2APBS1_0971 or R2APBS1_0972 or R2APBS1_1002 or R2APBS1_3353
   KEGG R00443

21. polyribonucleotide:phosphate uridylyltransferase, EC 2.7.7.8
   UDP + A 3'-phosphopolynucleotide <=> A 3'-phosphopolynucleotide + phosphate  (intracellular)
   Genes: R2APBS1_1480
   KEGG R00438

22. CTP:RNA cytidylyltransferase (DNA-directed), EC 2.7.7.48, 2.7.7.6
   A 3'-phosphopolynucleotide + CTP(3-) <=> diphosphate(3-) + A 3'-phosphopolynucleotide  (intracellular)
   Genes: R2APBS1_0971 or R2APBS1_0972 or R2APBS1_1002 or R2APBS1_3353
   KEGG R00442

23. polyribonucleotide:phosphate cytidylyltransferase, EC 2.7.7.8
   CDP + A 3'-phosphopolynucleotide <=> A 3'-phosphopolynucleotide + phosphate  (intracellular)
   Genes: R2APBS1_1480
   KEGG R00440

24. Deoxycytidine triphosphate:DNA deoxynucleotidyltransferase (DNA-directed), EC 2.7.7.7
   diphosphate(3-) + DNA <=> dCTP(3-) + DNA  (intracellular)
   Genes: R2APBS1_0002 or R2APBS1_0332 or R2APBS1_1026 or R2APBS1_1136 or R2APBS1_1434 or R2APBS1_1455 or R2APBS1_2257 or R2APBS1_3243
   KEGG R00377

25. ATP:dCDP phosphotransferase, EC 2.7.4.6
   H(+) + ATP + dCDP <=> dCTP(3-) + ADP  (intracellular)
   Genes: R2APBS1_1777
   KEGG R02326

26. deoxythymidine triphosphate:DNA deoxynucleotidyltransferase (DNA-directed), EC 2.7.7.7
   diphosphate(3-) + DNA <=> dTTP(3-) + DNA  (intracellular)
   Genes: R2APBS1_0002 or R2APBS1_0332 or R2APBS1_1026 or R2APBS1_1136 or R2APBS1_1434 or R2APBS1_1455 or R2APBS1_2257 or R2APBS1_3243
   KEGG R00378

27. ATP:dTDP phosphotransferase, EC 2.7.4.6
   H(+) + dTDP + ATP <=> dTTP(3-) + ADP  (intracellular)
   Genes: R2APBS1_1777
   KEGG R02093

28. Uridine triphosphate pyrophosphohydrolase, EC 3.1.3.31, 3.1.4.1, 3.6.1.19, 3.6.1.23, 3.6.1.8, 3.6.1.9
   H(+) + diphosphate(3-) + UMP(2-) <=> UTP (3-) + H2O  (intracellular)
   Genes: R2APBS1_0874 or R2APBS1_3363
   KEGG R00662

29. ATP:UDP phosphotransferase, EC 2.7.4.6
   H(+) + UDP + ATP <=> UTP (3-) + ADP  (intracellular)
   Genes: R2APBS1_1777
   KEGG R00156

30. UTP:L-glutamine amido-ligase (ADP-forming), EC 6.3.4.2
   2 H(+) + CTP(3-) + ADP + L-glutamate + phosphate <=> UTP (3-) + H2O + ATP + L-glutamine zwitterion  (intracellular)
   Genes: R2APBS1_2292
   KEGG R00573

31. hydrogen-carbonate:L-glutamine amido-ligase (ADP-forming, carbamate-phosphorylating), EC 6.3.5.5
   H2O + 2 ATP + L-glutamine zwitterion + bicarbonate <=> 2 H(+) + carbamoyl phosphate(2-) + 2 ADP + L-glutamate + phosphate  (intracellular)
   Genes: R2APBS1_1818 or R2APBS1_1819
   KEGG R00575

32. carbamoyl-phosphate:L-aspartate carbamoyltransferase, EC 2.1.3.2
   H(+) + N-carbamoyl-L-aspartate(2-) + phosphate <=> carbamoyl phosphate(2-) + L-aspartate(1-)  (intracellular)
   Genes: R2APBS1_0855
   KEGG R01397

33. CTP diphosphohydrolase (diphosphate-forming), EC 3.6.1.-, 3.6.1.19, 3.6.1.8
   H2O + CTP(3-) <=> H(+) + diphosphate(3-) + CMP  (intracellular)
   Genes: R2APBS1_0874
   KEGG R00515

34. ATP:dUDP phosphotransferase, EC 2.7.4.6
   H(+) + ATP + dUDP <=> dUTP(3-) + ADP  (intracellular)
   Genes: R2APBS1_1777
   KEGG R02331

35. UDP-glucose glucophosphohydrolase, EC 3.6.1.45, 3.6.1.8, 3.6.1.9
   H2O + UDP-D-glucose(2-) <=> 2 H(+) + UMP(2-) + alpha-D-glucose 1-phosphate(2-)  (intracellular)
   Genes: R2APBS1_0874
   KEGG R00287

36. (S)-dihydroorotate:fumarate oxidoreductase, EC 1.3.98.1
   orotate + succinate(2-) <=> (S)-dihydroorotate + fumarate(2-)  (intracellular)
   Genes: R2APBS1_2418
   KEGG R01867

37. (S)-dihydroorotate amidohydrolase, EC 3.5.2.3
   H2O + (S)-dihydroorotate <=> H(+) + N-carbamoyl-L-aspartate(2-)  (intracellular)
   Genes: R2APBS1_3538
   KEGG R01993

38. (S)-dihydroorotate:quinone oxidoreductase, EC 1.3.5.2
   orotate + a quinol <=> a quinone + (S)-dihydroorotate  (intracellular)
   Genes: R2APBS1_2418
   KEGG R01868

39. (S)-dihydroorotate:NAD+ oxidoreductase, EC 1.3.1.14, 1.3.3.2, 1.3.99.11
   H(+) + NADH(2-) + orotate <=> (S)-dihydroorotate + NAD(+)  (intracellular)
   Genes: R2APBS1_2418
   KEGG R01869

40. ATP:CDP phosphotransferase, EC 2.7.4.3, 2.7.4.6
   H(+) + CDP + ATP <=> CTP(3-) + ADP  (intracellular)
   Genes: R2APBS1_1777
   KEGG R00570

41. ATP:CMP phosphotransferase, EC 2.7.4.14, 2.7.4.25, 2.7.4.3
   CDP + ADP <=> ATP + CMP  (intracellular)
   Genes: R2APBS1_1812
   KEGG R00512

42. Cytidine-5'-monophosphate phosphohydrolase, EC 3.1.3.1, 3.1.3.2, 3.1.3.5
   H2O + CMP <=> cytidine + phosphate  (intracellular)
   Genes: R2APBS1_1270 or R2APBS1_2283
   KEGG R00511

43. 2',3'-Cyclic UMP 3'-nucleotidohydrolase, EC 3.1.4.16
   H2O + 2',3'-cyclic UMP <=> H(+) + 3'-UMP  (intracellular)
   Genes: R2APBS1_3635
   KEGG R03538

44. 2',3'-Cyclic CMP 3'-nucleotidohydrolase, EC 3.1.4.16
   H2O + 2',3'-cyclic CMP <=> H(+) + 3'-CMP  (intracellular)
   Genes: R2APBS1_3635
   KEGG R03929

45. 3-hydroxypropionate:NADP+ oxidoreductase, EC 1.1.1.-, 1.1.1.298
   H(+) + 3-oxopropanoate + NADPH <=> NADP(+) + 3-hydroxypropanoate  (intracellular)
   Genes: R2APBS1_0352
   KEGG R09289

46. NADPH:oxidized-thioredoxin oxidoreductase, EC 1.6.4.5, 1.8.1.9
   H(+) + thioredoxin disulfide + NADPH <=> thioredoxin + NADP(+)  (intracellular)
   Genes: R2APBS1_2179 or R2APBS1_2768
   KEGG R02016

47. 2'-Deoxyuridine 5'-diphosphate:oxidized-thioredoxin 2'-oxidoreductase, EC 1.17.4.1
   thioredoxin + UDP <=> thioredoxin disulfide + H2O + dUDP  (intracellular)
   Genes: R2APBS1_0415 or R2APBS1_1901 or R2APBS1_3606 or R2APBS1_3608
   KEGG R02018

48. 2'-Deoxycytidine diphosphate:oxidized-thioredoxin 2'-oxidoreductase, EC 1.17.4.1
   thioredoxin + CDP <=> thioredoxin disulfide + H2O + dCDP  (intracellular)
   Genes: R2APBS1_0415 or R2APBS1_1901 or R2APBS1_3606 or R2APBS1_3608
   KEGG R02024

49. ATP:dCMP phosphotransferase, EC 2.7.4.14, 2.7.4.25, 2.7.4.-
   dCDP + ADP <=> dCMP(2-) + ATP  (intracellular)
   Genes: R2APBS1_1812
   KEGG R01665

50. 2'-Deoxycytidine 5'-monophosphate phosphohydrolase, EC 3.1.3.-, 3.1.3.5
   H2O + dCMP(2-) <=> 2'-deoxycytidine + phosphate  (intracellular)
   Genes: R2APBS1_1270 or R2APBS1_2283
   KEGG R01664

51. dCDP nucleotidohydrolase, EC 3.6.1.12, 3.6.1.15, 3.6.1.19, 3.6.1.6, 3.6.1.9
   H2O + dCDP <=> H(+) + dCMP(2-) + phosphate  (intracellular)
   Genes: R2APBS1_1812
   KEGG R01667

Subsystem: Pyrimidine metabolism